# Cardiolipin Biosynthesis CL(i-12:0/a-13:0/i-18:0/a-25:0) (SMP0049665, PW050573)

Organism: Homo sapiens
Category: Disease

## Summary
Cardiolipin (CL) is an important component of the inner mitochondrial membrane where it constitutes about 20% of the total lipid composition. It is essential for the optimal function of numerous enzymes that are involved in mitochondrial energy metabolism. (Wikipedia) Cardiolipin biosynthesis occurs mainly in the mitochondria, but there also exists an alternative synthesis route for CDP-diacylglycerol that takes place in the endoplasmic reticulum. This second route may supplement this pathway. All membrane-localized enzymes are coloured dark green in the image. First, dihydroxyacetone phosphate (or glycerone phosphate) from glycolysis is used by the cytosolic enzyme glycerol-3-phosphate dehydrogenase [NAD(+)] to synthesize sn-glycerol 3-phosphate. Second, the mitochondrial outer membrane enzyme glycerol-3-phosphate acyltransferase esterifies an acyl-group to the sn-1 position of sn-glycerol 3-phosphate to form 1-acyl-sn-glycerol 3-phosphate (lysophosphatidic acid or LPA). Third, the enzyme 1-acyl-sn-glycerol-3-phosphate acyltransferase converts LPA into phosphatidic acid (PA or 1,2-diacyl-sn-glycerol 3-phosphate) by esterifying an acyl-group to the sn-2 position of the glycerol backbone. PA is then transferred to the inner mitochondrial membrane to continue cardiolipin synthesis. Fourth, magnesium-dependent phosphatidate cytidylyltransferase catalyzes the conversion of PA into CDP-diacylglycerol. Fifth, CDP-diacylglycerol--glycerol-3-phosphate 3-phosphatidyltransferase synthesizes phosphatidylglycerophosphate (PGP). Sixth, phosphatidylglycerophosphatase and protein-tyrosine phosphatase dephosphorylates PGP to form phosphatidylglycerol (PG). Last, cardiolipin synthase catalyzes the synthesis of cardiolipin by transferring a phosphatidyl group from a second CDP-diacylglycerol to PG. It requires a divalent metal cation cofactor. Newly synthesized cardiolipins undergo remodeling, a process carried out by the enzyme tafazzin. A mutated tafazzin gene disrupts this post-synthetic remodeling and causes Barth syndrome (BTHS), an X-linked human disease (PMID: 16973164). BTHS patients seem to lack acyl specificity and consequently, many potential cardiolipin species can exist (PMID: 16226238).

## Proteins
Phosphatidate cytidylyltransferase 2 (CDS2, O95674); Cardiolipin synthase (CRLS1, Q9UJA2); CDP-diacylglycerol--glycerol-3-phosphate 3-phosphatidyltransferase, mitochondrial (PGS1, Q32NB8); Glycerol-3-phosphate acyltransferase 1, mitochondrial (GPAM, Q9HCL2); Glycerol-3-phosphate dehydrogenase [NAD(+)], cytoplasmic (GPD1, P21695); Phosphatidylglycerophosphatase and protein-tyrosine phosphatase 1 (PTPMT1, Q8WUK0); 1-acyl-sn-glycerol-3-phosphate acyltransferase epsilon (AGPAT5, Q9NUQ2)

## Metabolites
Anteisotridecanoyl-CoA; CDP-DG(i-12:0/a-13:0); CDP-DG(i-18:0/a-25:0); CL(i-12:0/a-13:0/i-18:0/a-25:0); Coenzyme A; Cytidine monophosphate; Cytidine triphosphate; Dihydroxyacetone phosphate; Glycerol 3-phosphate; Hydrogen Ion; Isododecanoyl-CoA; LPA(i-12:0/0:0); NAD; NADH; PA(i-12:0/a-13:0); PG(i-12:0/a-13:0); PGP(i-12:0/a-13:0); Phosphate; Pyrophosphate; Water

## Steps
1. NADH + Dihydroxyacetone phosphate + Hydrogen Ion => NAD + Glycerol 3-phosphate; catalyst: Glycerol-3-phosphate dehydrogenase [NAD(+)], cytoplasmic (GPD1)
2. Isododecanoyl-CoA + Glycerol 3-phosphate => Coenzyme A + LPA(i-12:0/0:0); catalyst: Glycerol-3-phosphate acyltransferase 1, mitochondrial (GPAM)
3. LPA(i-12:0/0:0) + Anteisotridecanoyl-CoA => Coenzyme A + PA(i-12:0/a-13:0); catalyst: 1-acyl-sn-glycerol-3-phosphate acyltransferase epsilon (AGPAT5)
4. Cytidine triphosphate + PA(i-12:0/a-13:0) => CDP-DG(i-12:0/a-13:0) + Pyrophosphate; catalyst: Phosphatidate cytidylyltransferase 2 (CDS2); EC 2.7.7.41
5. CDP-DG(i-12:0/a-13:0) + Glycerol 3-phosphate => Cytidine monophosphate + PGP(i-12:0/a-13:0); catalyst: CDP-diacylglycerol--glycerol-3-phosphate 3-phosphatidyltransferase, mitochondrial (PGS1); EC 2.7.8.5
6. Water + PGP(i-12:0/a-13:0) => PG(i-12:0/a-13:0) + Phosphate; catalyst: Phosphatidylglycerophosphatase and protein-tyrosine phosphatase 1 (PTPMT1)
7. CDP-DG(i-18:0/a-25:0) + PG(i-12:0/a-13:0) => Cytidine monophosphate + CL(i-12:0/a-13:0/i-18:0/a-25:0); catalyst: Cardiolipin synthase (CRLS1)

## Linked pathways
Glycolysis via Dihydroxyacetone phosphate

## References
PMID 16678169, PMID 21173190, PMID 22409430, PMID 18238778, PMID 16460752, PMID 24549054, PMID 7772607, PMID 14702039, PMID 17974005